De Novo Triacylglycerol Biosynthesis TG(22:0/22:5(4Z,7Z,10Z,13Z,16Z)/18:4(6Z,9Z,12Z,15Z)) (SMP0019935, PW020810)

Organism: Homo sapiens
Category: Metabolic

Description:
A triglyceride (TG, triacylglycerol, TAG, or triacylglyceride) is an ester derived from glycerol and three fatty acids. Triglycerides are the main constituents of body fat in humans and other animals, as well as vegetable fat. They are also present in the blood to enable the bidirectional transference of adipose fat and blood glucose from the liver, and are a major component of human skin oils. (Wikipedia) De novo biosynthesis of triglycerides is also known as the phosphatidic acid pathway, and it is mainly associated with the liver and adipose tissue. All membrane-localized enzymes are coloured dark green in the image. First, dihydroxyacetone phosphate (or glycerone phosphate) from glycolysis is used by the cytosolic enzyme glycerol-3-phosphate dehydrogenase [NAD(+)] to synthesize sn-glycerol 3-phosphate. Second, the mitochondrial outer membrane enzyme glycerol-3-phosphate acyltransferase esterifies an acyl-group to the sn-1 position of sn-glycerol 3-phosphate to form 1-acyl-sn-glycerol 3-phosphate (lysophosphatidic acid or LPA). The next three steps are localized to the endoplasmic reticulum membrane. The enzyme 1-acyl-sn-glycerol-3-phosphate acyltransferase converts LPA into phosphatidic acid (1,2-diacyl-sn-glycerol 3-phosphate) by esterifying an acyl-group to the sn-2 position of the glycerol backbone. Next, magnesium-dependent phosphatidate phosphatase catalyzes the conversion of phosphatidic acid into diacylglycerol. Last, the enzyme diacylglycerol O-acyltransferase synthesizes triacylglycerol from diacylglycerol and a fatty acyl-CoA.

Steps:
1. NADH + Dihydroxyacetone phosphate + Hydrogen Ion => NAD + Glycerol 3-phosphate; catalysed by Glycerol-3-phosphate dehydrogenase [NAD(+)], cytoplasmic (GPD1)
2. Docosanoyl-CoA + Glycerol 3-phosphate => Coenzyme A + LPA(22:0/0:0); catalysed by Glycerol-3-phosphate acyltransferase 1, mitochondrial (GPAM)
3. Osbondoyl-CoA + LPA(22:0/0:0) => Coenzyme A + PA(22:0/22:5(4Z,7Z,10Z,13Z,16Z)); catalysed by 1-acyl-sn-glycerol-3-phosphate acyltransferase alpha (AGPAT1)
4. Water + PA(22:0/22:5(4Z,7Z,10Z,13Z,16Z)) => DG(22:0/22:5(4Z,7Z,10Z,13Z,16Z)/0:0) + Phosphate; catalysed by Phosphatidate phosphatase LPIN1 (LPIN1)
5. DG(22:0/22:5(4Z,7Z,10Z,13Z,16Z)/0:0) + Stearidonoyl-CoA => Coenzyme A + TG(22:0/22:5(4Z,7Z,10Z,13Z,16Z)/18:4(6Z,9Z,12Z,15Z)); catalysed by Diacylglycerol O-acyltransferase 1 (DGAT1)

Linked pathways:
Glycolysis via Dihydroxyacetone phosphate

Proteins:
Glycerol-3-phosphate acyltransferase 1, mitochondrial (GPAM, Q9HCL2); Glycerol-3-phosphate dehydrogenase [NAD(+)], cytoplasmic (GPD1, P21695); 1-acyl-sn-glycerol-3-phosphate acyltransferase alpha (AGPAT1, Q99943); Diacylglycerol O-acyltransferase 1 (DGAT1, O75907); Phosphatidate phosphatase LPIN1 (LPIN1, Q14693)

Metabolites:
Coenzyme A; DG(22:0/22:5(4Z,7Z,10Z,13Z,16Z)/0:0); Dihydroxyacetone phosphate; Docosanoyl-CoA; Glycerol 3-phosphate; Hydrogen Ion; LPA(22:0/0:0); NAD; NADH; Osbondoyl-CoA; PA(22:0/22:5(4Z,7Z,10Z,13Z,16Z)); Phosphate; Stearidonoyl-CoA; TG(22:0/22:5(4Z,7Z,10Z,13Z,16Z)/18:4(6Z,9Z,12Z,15Z)); Water

References:
PMID 18238778, PMID 21873652, PMID 16214399, PMID 8944226, PMID 24549054, PMID 7772607, PMID 14702039, PMID 17974005